Path2Models BMID000000142486: Xylene degradation
Organism: Helicobacter pylori (strain 51)
1 reaction and 1 gene.
The model assigns no subsystems; reactions are grouped by the KEGG pathway of their KEGG reaction, so a group may be only a fragment of its pathway. Arrows are two-way because the pipeline did not curate directions.

1. 2-Hydroxy-5-methyl-cis,cis-muconate 2-Oxo-5-methyl-cis-muconate isomerase (MNXR30526_i), EC 5.3.2.-
   2-Hydroxy-5-methyl-cis,cis-muconate <-> 5-methyl-2-oxo-3-hexene-1,6-dioate  (intracellular)
   Genes: KHP_0862